One subsystem of CL_bin_4_pep (JianfengLiu1/Biohydrogen_GEMs_iMeta), a genome-scale metabolic model of an organism or community that the file does not name: 4 reactions.
The model file names no subsystems; reactions are grouped by the subsystem or pathway that their identifiers have in BiGG, VMH, KEGG or MetaCyc, so a group may be only a fragment of its pathway.

reaction | equation | compartment | EC | gene rule | PMID
Agmatine deaminase | Agmatine + H2O => N-Carbamoylputrescine + Ammonium | cytosol | 3.5.3.12 | - | -
N-carbamoylputrescine amidohydrolase | N-Carbamoylputrescine + 2 H2O + H+ => Bicarbonate + Ammonium + Putrescine | cytosol | - | - | -
Nitrite Reductase (Ubiquinole-8, periplasm) | 2 H+ [periplasm] + Nitrite [periplasm] + 3 Ubiquinol-8 [cytosol] => 2 H2O [periplasm] + Ammonium [periplasm] + 3 Ubiquinone-8 [cytosol] | several | - | - | -
Nitrite Reductase (Menaquinole-8, periplasm) | 2 H+ [periplasm] + 3 Menaquinol 8 [cytosol] + Nitrite [periplasm] => 2 H2O [periplasm] + 3 Menaquinone 8 [cytosol] + Ammonium [periplasm] | several | - | - | -

Subsystem: Nitrogen metabolism